One subsystem of AGORA2 Helicobacter pylori Hp H 36, a genome-scale metabolic model of Helicobacter pylori Hp H 36, version 2.01: 4 reactions and 1 gene.
Reactions are grouped by the subsystem they have in other AGORA2 strains.

1. GD1b synthase
   CMP-N-acetyl-beta-neuraminate(2-) + ganglioside GM1 <=> CMP + GD1b + H+  (cytoplasm)
   Genes: AYS58_RS04860

2. GD2 synthase
   N-Acetyl-D-galactosaminyl-1,4-beta-N-acetylneuraminyl-2,3-alpha-D- galactosyl-1,4-beta-D-glucosylceramide + CMP-N-acetyl-beta-neuraminate(2-) <=> CMP + GD2 + H+  (cytoplasm)
   Genes: AYS58_RS04860

3. GQ1 synthase
   CMP-N-acetyl-beta-neuraminate(2-) + GT1a <=> CMP + GQ1 + H+  (cytoplasm)
   Genes: AYS58_RS04860

4. GT1b synthase
   CMP-N-acetyl-beta-neuraminate(2-) + N-acetylneuraminosyl-D-galactosyl-N-acetyl-D-galactosaminyl-(N-acetylneuraminosyl)-D-galactosyl-D-glucosylceramide dianion <=> CMP + GT1b + H+  (cytoplasm)
   Genes: AYS58_RS04860

Subsystem: O-glycan degradation